Vitamins and Cofactor Biosynthesis in an organism or community that the file does not name
Subsystem of LF_bin_17_pep (JianfengLiu1/Biohydrogen_GEMs_iMeta), a genome-scale metabolic model of an organism or community that the file does not name. It holds 3 reactions and 2 genes.
The model file names no subsystems; reactions are grouped by the subsystem or pathway that their identifiers have in BiGG, VMH, KEGG or MetaCyc, so a group may be only a fragment of its pathway.

reaction | equation | compartment | EC | gene rule | PMID
ADCPS1: Adenosylcobinamide-phosphate synthase | Adenosyl-cobyric acid + 1-Aminopropan-2-ol + ATP -> Adenosyl cobinamide + ADP + H+ + Phosphate | cytosol | 6.3.1.10 | LF_bin_17_GM001660 | -
ADCPS2: Adenosylcobinamide-phosphate synthase | Adenosyl-cobyric acid + D-1-Aminopropan-2-ol O-phosphate + ATP -> Adenosyl cobinamide phosphate + ADP + H+ + Phosphate | cytosol | 6.3.1.10 | LF_bin_17_GM001660 | -
PPNCL: Phosphopantothenate-cysteine ligase | D-4'-Phosphopantothenate + CTP + L-Cysteine -> N-((R)-4-Phosphopantothenoyl)-L-cysteine + CDP + H+ + Phosphate | cytosol | 6.3.2.5 | LF_bin_17_GM000273 | -